iJL197 (jclachance/iJL208), a genome-scale metabolic model of an organism or community that the file does not name: subsystems with one or two reactions

1. ATP maintenance requirement, EC 3.6.1.15, 3.6.1.3, 3.6.1.5
   ATP + H2O => ADP + H+ + Phosphate  (cytosol)
Subsystem: Biomass and maintenance functions

1. ATP synthase (four protons for one ATP), EC 3.6.3.14
   ADP [cytosol] + 4 H+ [extracellular space] + Phosphate [cytosol] <=> ATP [cytosol] + H2O [cytosol] + 3 H+ [cytosol]
   Genes: atpA [Mfl113] and atpG [Mfl114] and Mfl115 and Mfl116 and atpF [Mfl111] and atpE [Mfl110] and atpB [Mfl109] and atpH [Mfl112]
Subsystem: Energy Metabolism

1. Cysteine desulfurase
   L-Cysteine <=> L-Alanine + Sulfur  (cytosol)
   Genes: Mfl248
Subsystem: Sulfur Metabolism